blankName (saracardoso/Metabolic_Models): Fatty acid oxidation (part 2 of 3)
Organism: Homo sapiens
455 reactions and 65 genes.

- 5 CoA + gamma-linolenoyl-CoA + 5 H2O + 5 NAD+ + 2 O2 → 5 acetyl-CoA + 5 H+ + 2 H2O2 + 5 NADH + octanoyl-CoA in the mitochondria. Beta Oxidation of Fatty Acid (EC 4.2.1.74), encoded by ACADM or ACADS. MetaNetX MNXR99326.
- CoA + FAD + gamma-linolenoyl-CoA + H2O + NAD+ → acetyl-CoA + FADH2 + H+ + NADH + 4,7,10-Hexadecatrienoyl Coenzyme A in the mitochondria. Fatty Acid Beta Oxidation (C18:3->C16:3), Mitochondrial, encoded by ACADVL and HADHA and HADHB. PMID 20195903, 20490924, 17143551.
- FAD + 4,7,10-Hexadecatrienoyl Coenzyme A → FADH2 + 2,4,7,10-Hexadecatetraenoyl Coenzyme A in the mitochondria. Fatty Acid Beta Oxidation (C16:3->C16:4), Mitochondrial, encoded by ACADVL. PMID 17374501.
- H+ + NADPH + 2,4,7,10-Hexadecatetraenoyl Coenzyme A → NADP+ + 3,7,10-Hexadecatrienoyl Coenzyme A in the mitochondria. Fatty Acid Beta Oxidation (C16:4->C16:3), Mitochondrial, encoded by DECR1. PMID 7818482.
- 3,7,10-Hexadecatrienoyl Coenzyme A → 2,7,10-Hexadecatrienoyl Coenzyme A in the mitochondria. Isomerization (C16:3), Mitochondrial, encoded by ECI1. PMID 15351645.
- CoA + H2O + NAD+ + 2,7,10-Hexadecatrienoyl Coenzyme A → acetyl-CoA + H+ + NADH + 5,8-Tetradecadienoyl Coenzyme A in the mitochondria. Fatty Acid Beta Oxidation (C16:3->C14:2), Mitochondrial, encoded by HADHA and HADHB. PMID 20195903, 20490924, 17143551.
- CoA + FAD + H2O + NAD+ + 5,8-Tetradecadienoyl Coenzyme A → acetyl-CoA + FADH2 + H+ + NADH + 3,6-Dodecadienoyl Coenzyme A in the mitochondria. Fatty Acid Beta Oxidation (C14:2->C12:2), Mitochondrial, encoded by ACADVL and HADHA and HADHB. PMID 20195903, 20490924, 17143551.
- 3,6-Dodecadienoyl Coenzyme A → 2,6-Dodecadienoyl Coenzyme A in the mitochondria. Isomerization (C12:2), Mitochondrial, encoded by ECI1. PMID 15351645.
- CoA + H2O + NAD+ + 2,6-Dodecadienoyl Coenzyme A → 4-cis-decenoyl-CoA + acetyl-CoA + H+ + NADH in the mitochondria. Fatty Acid Beta Oxidation (C12:2->C10:1), Mitochondrial, encoded by ECHS1 and HADH and ACAA2. PMID 20195903, 20490924, 17143551.
- 4-cis-decenoyl-CoA + O2 → 2-trans-4-cis-decadienoyl-CoA + H2O2 in the mitochondria. Acyl Coenzyme A Oxidase (EC 1.3.3.6), encoded by ACOX1. PMID 11356164, 7775433. Closed in the default model.
- 2-trans-4-cis-decadienoyl-CoA + H+ + NADPH → NADP+ + trans-3-decenoyl-CoA in the mitochondria. Reduction (C10:2->C10:1), Mitochondrial, encoded by DECR1. PMID 7818482.
- (8Z,11Z,14Z,17Z)-eicosatetraenoyl-CoA + CoA + FAD + H2O + NAD+ → (6Z,9Z,12Z,15Z)-octadecatetraenoyl-CoA + acetyl-CoA + FADH2 + H+ + NADH in the mitochondria. Beta Oxidation Fatty Acid (EC 4.2.1.74), encoded by ACADM or ACADS. MetaNetX MNXR99341.
- (6Z,9Z,12Z,15Z)-octadecatetraenoyl-CoA + 5 CoA + FAD + 5 H2O + 5 NAD+ → 5 acetyl-CoA + FADH2 + 5 H+ + 5 NADH + octanoyl-CoA in the mitochondria. Beta Oxidation of Fatty Acid (EC 4.2.1.74), encoded by ACADM or ACADS. MetaNetX MNXR99330.
- (6Z,9Z,12Z,15Z)-octadecatetraenoyl-CoA + CoA + FAD + H2O + NAD+ → acetyl-CoA + FADH2 + H+ + NADH + 4,7,10,13-Hexadecatetraenoyl Coenzyme A in the mitochondria. Fatty Acid Beta Oxidation (C18:4->C16:4), Mitochondrial, encoded by ACADVL and HADHA and HADHB. PMID 20195903, 20490924, 17143551.
- FAD + 4,7,10,13-Hexadecatetraenoyl Coenzyme A → FADH2 + 2,4,7,10,13-Hexadecapentaenoyl Coenzyme A in the mitochondria. Fatty Acid Beta Oxidation (C16:4->C16:5), Mitochondrial, encoded by ACADVL. PMID 17374501.
- H+ + NADPH + 2,4,7,10,13-Hexadecapentaenoyl Coenzyme A → NADP+ + 3,7,10,13-Hexadecatetraenoyl Coenzyme A in the mitochondria. Fatty Acid Beta Oxidation (C16:5->C16:4), Mitochondrial, encoded by DECR1. PMID 7818482.
- 3,7,10,13-Hexadecatetraenoyl Coenzyme A → 2,7,10,13-Hexadecatetraenoyl Coenzyme A in the mitochondria. Isomerization (C16:4), Mitochondrial, encoded by ECI1. PMID 15351645.
- CoA + H2O + NAD+ + 2,7,10,13-Hexadecatetraenoyl Coenzyme A → acetyl-CoA + H+ + NADH + 5,8,11-Tetradecatrienoyl Coenzyme A in the mitochondria. Fatty Acid Beta Oxidation (C16:4->C14:3), Mitochondrial, encoded by HADHA and HADHB. PMID 20195903, 20490924, 17143551.
- (7Z,10Z,13Z,16Z)-docosatetraenoyl-CoA + CoA + FAD + H2O + NAD+ → acetyl-CoA + arachidonyl-CoA + FADH2 + H+ + NADH in the mitochondria. Beta Oxidation of Long Chain Fatty Acid (EC 4.2.1.74), encoded by ACADM or ACADS. MetaNetX MNXR99349.
- arachidonyl-CoA + 9 CoA + 5 FAD + 9 H2O + 9 NAD+ → 10 acetyl-CoA + 5 FADH2 + 9 H+ + 9 NADH in the mitochondria. Beta Oxidation of Long Chain Fatty Acid (EC 1.3.99.3), encoded by ACADM or ACADS. PMID 2565344, 3035565. MetaNetX MNXR99340.
- (4Z,7Z,10Z,13Z,16Z)-docosapentaenoyl-CoA + CoA + H2O + NAD+ + O2 → (5Z,8Z,11Z,14Z,17Z)-eicosapentaenoyl-CoA + acetyl-CoA + H+ + H2O2 + NADH in the mitochondria. Beta Oxidation of Long Chain Fatty Acid (EC 4.2.1.74), encoded by ACADM or ACADS. MetaNetX MNXR99352.
- (5Z,8Z,11Z,14Z,17Z)-eicosapentaenoyl-CoA + CoA + H2O + NAD+ → (6Z,9Z,12Z,15Z)-octadecatetraenoyl-CoA + acetyl-CoA + H+ + NADH in the mitochondria. Beta Oxidation of Fatty Acid (EC 4.2.1.74), encoded by ACADM or ACADS. MetaNetX MNXR99344.
- (4Z,7Z,10Z,13Z,16Z,19Z)-docosahexaenoyl-CoA + CoA + H2O + NAD+ → (5Z,8Z,11Z,14Z,17Z)-eicosapentaenoyl-CoA + acetyl-CoA + H+ + NADH in the mitochondria. Beta Oxidation of Long Chain Fatty Acid (EC 4.2.1.74), encoded by ACADM or ACADS. PMID 2565344, 3035565. MetaNetX MNXR99356.
- (15Z)-tetracosenoyl-CoA + 3 CoA + 3 H2O + 3 NAD+ + 3 O2 → 3 acetyl-CoA + 3 H+ + 3 H2O2 + 3 NADH + oleoyl-CoA in the peroxisome. Beta Oxidation of Long Chain Fatty Acid (EC 4.2.1.74), encoded by (ACAA1 and HSD17B4 and ACOX1) or (ACAA1 and EHHADH and ACOX1). MetaNetX MNXR99361. Closed in the default model.
- 3-oxo-all-cis-6,9,12,15,18-tetracosapentaenoyl-CoA + CoA + 2 H+ ⇌ acetyl-CoA + (7Z,10Z,13Z,16Z)-docosatetraenoyl-CoA in the peroxisome. Acetyl Coenzyme A C-Acyltransferase (EC 2.3.1.16), encoded by ACAA1. PMID 11734209.
- CoA + H2O + NAD+ + O2 + (7Z,10Z,13Z,16Z)-docosatetraenoyl-CoA → acetyl-CoA + arachidonyl-CoA + H+ + H2O2 + NADH in the peroxisome. Beta Oxidation of Long Chain Fatty Acid (EC 4.2.1.74), encoded by (ACAA1 and HSD17B4 and ACOX1) or (ACAA1 and EHHADH and ACOX1). MetaNetX MNXR99350. Closed in the default model.
- arachidonyl-CoA + L-carnitine → CoA + arachidonyl-carnitine in the peroxisome. Palmitoyl Coenzyme A:L-Carnitine O-Palmitoyltransferase (EC 2.3.1.21), encoded by CPT1A and CPT2. PMID 1735445, 1988962, 2355017, 6361812, 7892212. MetaNetX MNXR96400. Closed in the default model.
- (9Z,12Z,15Z,18Z)-tetracosatetraenoyl-CoA + CoA + H2O + NAD+ + O2 → acetyl-CoA + H+ + H2O2 + NADH + (7Z,10Z,13Z,16Z)-docosatetraenoyl-CoA in the peroxisome. Beta Oxidation of Long Chain Fatty Acid (EC 4.2.1.74), encoded by (ACAA1 and HSD17B4 and ACOX1) or (ACAA1 and EHHADH and ACOX1). MetaNetX MNXR99363. Closed in the default model.
- (9Z,12Z,15Z,18Z,21Z)-tetracosapentaenoyl-CoA + CoA + H2O + NAD+ + O2 → acetyl-CoA + H+ + H2O2 + NADH + (7Z,10Z,13Z,16Z,19Z)-docosapentaenoyl-CoA in the peroxisome. Beta Oxidation of Long Chain Fatty Acid (EC 4.2.1.74), encoded by (ACAA1 and HSD17B4 and ACOX1) or (ACAA1 and EHHADH and ACOX1). MetaNetX MNXR99364. Closed in the default model.
- (6Z,9Z,12Z,15Z,18Z)-tetracosapentaenoyl-CoA + CoA + H2O + NAD+ + O2 → (4Z,7Z,10Z,13Z,16Z)-docosapentaenoyl-CoA + acetyl-CoA + H+ + H2O2 + NADH in the peroxisome. Beta Oxidation of Long Chain Fatty Acid (EC 4.2.1.74), encoded by (ACAA1 and HSD17B4 and ACOX1) or (ACAA1 and EHHADH and ACOX1). MetaNetX MNXR99365. Closed in the default model.
- (4Z,7Z,10Z,13Z,16Z)-docosapentaenoyl-CoA + CoA + H2O + NAD+ + O2 → acetyl-CoA + H+ + H2O2 + NADH + (5Z,8Z,11Z,14Z,17Z)-eicosapentaenoyl-CoA in the peroxisome. Beta Oxidation of Long Chain Fatty Acid (EC 4.2.1.74), encoded by (ACAA1 and HSD17B4 and ACOX1) or (ACAA1 and EHHADH and ACOX1). MetaNetX MNXR99352. Closed in the default model.
- CoA + H2O + NAD+ + (5Z,8Z,11Z,14Z,17Z)-eicosapentaenoyl-CoA → acetyl-CoA + H+ + NADH + (6Z,9Z,12Z,15Z)-octadecatetraenoyl-CoA in the peroxisome. Beta Oxidation of Long Chain Fatty Acid (EC 4.2.1.74), encoded by (ACAA1 and EHHADH and ACOX1) or (ACAA1 and HSD17B4 and ACOX1). MetaNetX MNXR99344. Closed in the default model.
- 5 CoA + 5 H2O + 5 NAD+ + O2 + (6Z,9Z,12Z,15Z)-octadecatetraenoyl-CoA → 5 acetyl-CoA + 5 H+ + H2O2 + 5 NADH + octanoyl-CoA in the peroxisome. Beta Oxidation of Long Chain Fatty Acid (EC 4.2.1.74), encoded by (ACAA1 and HSD17B4 and ACOX1) or (ACAA1 and EHHADH and ACOX1). MetaNetX MNXR99331. Closed in the default model.
- CoA + H2O + NAD+ + O2 + octanoyl-CoA → acetyl-CoA + H+ + H2O2 + hexanoyl-CoA + NADH in the peroxisome. Fatty Acid Beta Oxidation (C8->C6), Peroxisomal, encoded by ACAA1 and EHHADH and HSD17B4 and ACOX1. PMID 11411544. Closed in the default model.
- CoA + H2O + hexanoyl-CoA + NAD+ + O2 → acetyl-CoA + butyryl-CoA + H+ + H2O2 + NADH in the peroxisome. Fatty Acid Beta Oxidation (C6->C4), Peroxisomal, encoded by ACAA1 and EHHADH and HSD17B4 and ACOX1. PMID 11356164. Closed in the default model.
- H2O + hexanoyl-CoA → CoA + H+ + Hexanoate (N-C6:0) in the peroxisome. Acylcoa Hydrolase, Peroxisome, no gene assigned. Closed in the default model.
- CoA + H2O + NAD+ + O2 + (6Z,9Z,12Z,15Z)-octadecatetraenoyl-CoA → acetyl-CoA + H+ + H2O2 + NADH + 4,7,10,13-Hexadecatetraenoyl Coenzyme A in the peroxisome. Fatty Acid Beta Oxidation (C18:4->C16:4), Peroxisomal, encoded by ACAA1 and EHHADH and HSD17B4 and ACOX1. PMID 20558530. Closed in the default model.
- O2 + 4,7,10,13-Hexadecatetraenoyl Coenzyme A → H2O2 + 2,4,7,10,13-Hexadecapentaenoyl Coenzyme A in the peroxisome. Fatty Acid Beta Oxidation (C16:4->C16:5), Peroxisomal, encoded by ACOX1. PMID 18536048, 17458872. Closed in the default model.
- H+ + NADPH + 2,4,7,10,13-Hexadecapentaenoyl Coenzyme A → NADP+ + 3,7,10,13-Hexadecatetraenoyl Coenzyme A in the peroxisome. Fatty Acid Beta Oxidation (C16:5->C16:4), Peroxisomal, encoded by DECR2. PMID 11514237. Closed in the default model.
- 3,7,10,13-Hexadecatetraenoyl Coenzyme A → 2,7,10,13-Hexadecatetraenoyl Coenzyme A in the peroxisome. Isomerization (C16:4), Peroxisomal, encoded by EHHADH or ECI2. PMID 1495956, 2303409, 10419495, 3582650. Closed in the default model.
- CoA + H2O + NAD+ + 2,7,10,13-Hexadecatetraenoyl Coenzyme A → acetyl-CoA + H+ + NADH + 5,8,11-Tetradecatrienoyl Coenzyme A in the peroxisome. Fatty Acid Beta Oxidation (C16:4->C14:3), Peroxisomal, encoded by ACAA1 and EHHADH and HSD17B4. PMID 7876265, 20558530. Closed in the default model.
- CoA + H2O + NAD+ + O2 + 5,8,11-Tetradecatrienoyl Coenzyme A → acetyl-CoA + H+ + H2O2 + NADH + 3,6,9-Dodecatrienoyl Coenzyme A in the peroxisome. Fatty Acid Beta Oxidation (C14:3->C12:3), Peroxisomal, encoded by ACAA1 and EHHADH and HSD17B4 and ACOX1. PMID 20558530. Closed in the default model.
- 3,6,9-Dodecatrienoyl Coenzyme A → 2,6,9-Dodecatrienoyl Coenzyme A in the peroxisome. Isomerization (C12:3), Peroxisomal, encoded by EHHADH or ECI2. PMID 1495956, 2303409, 10419495, 3582650. Closed in the default model.
- CoA + H2O + NAD+ + 2,6,9-Dodecatrienoyl Coenzyme A → acetyl-CoA + H+ + NADH + 4,7-Decadienoyl Coenzyme A in the peroxisome. Fatty Acid Beta Oxidation (C12:3->C10:2), Peroxisomal, encoded by ACAA1 and EHHADH and HSD17B4. PMID 20558530, 20064629. Closed in the default model.
- O2 + 4,7-Decadienoyl Coenzyme A → H2O2 + 2,4,7-Decatrienoyl Coenzyme A in the peroxisome. Fatty Acid Beta Oxidation (C10:2->C10:3), Peroxisomal, encoded by ACOX1. PMID 18536048, 17458872. Closed in the default model.
- H+ + NADPH + 2,4,7-Decatrienoyl Coenzyme A → NADP+ + 3,7-Decadienoyl Coenzyme A in the peroxisome. Fatty Acid Beta Oxidation (C10:3->C10:2), Peroxisomal, encoded by DECR2. PMID 11514237. Closed in the default model.
- 3,7-Decadienoyl Coenzyme A → 2,7-Decadienoyl Coenzyme A in the peroxisome. Isomerization (C10:2), Peroxisomal, encoded by EHHADH or ECI2. PMID 1495956, 2303409, 10419495, 3582650. Closed in the default model.
- CoA + H2O + NAD+ + 2,7-Decadienoyl Coenzyme A → acetyl-CoA + H+ + NADH + 5-Octenoyl Coenzyme A in the peroxisome. Fatty Acid Beta Oxidation (C10:2->C8:1), Peroxisomal, encoded by ACAA1 and EHHADH and HSD17B4. PMID 20558530. Closed in the default model.
- CoA + H2O + NAD+ + O2 + 5-Octenoyl Coenzyme A → acetyl-CoA + H+ + H2O2 + NADH + 3-Hexenoyl Coenzyme A in the peroxisome. Fatty Acid Beta Oxidation (C8:1->C6:1), Peroxisomal, encoded by ACAA1 and EHHADH and HSD17B4 and ACOX1. PMID 20558530. Closed in the default model.
- 3-Hexenoyl Coenzyme A → (2E)-hexenoyl-CoA in the peroxisome. Isomerization (C6:1), Peroxisomal, encoded by EHHADH or ECI2. PMID 1495956, 2303409, 10419495, 3582650. Closed in the default model.
- (2E)-hexenoyl-CoA + CoA + H2O + NAD+ → acetyl-CoA + butyryl-CoA + H+ + NADH in the peroxisome. Fatty Acid Beta Oxidation (C6:1->C4:0), Peroxisomal, encoded by ACAA1 and EHHADH and HSD17B4. PMID 20064629. Closed in the default model.
- (4Z,7Z,10Z,13Z,16Z)-docosapentaenoyl-CoA + O2 → H2O2 + 2,4,7,10,13,16-Docosahexenoyl Coenzyme A in the peroxisome. Fatty Acid Beta Oxidation (C22:5->C22:6), Peroxisomal, encoded by ACOX1. PMID 18536048, 17458872. Closed in the default model.
- H+ + NADPH + 2,4,7,10,13,16-Docosahexenoyl Coenzyme A → NADP+ + 3,7,10,13,16-Docosapentenoyl Coenzyme A in the peroxisome. Fatty Acid Beta Oxidation (C22:6->C22:5), Peroxisomal, encoded by DECR2. PMID 11514237. Closed in the default model.
- 3,7,10,13,16-Docosapentenoyl Coenzyme A → 2,7,10,13,16-Docosapentenoyl Coenzyme A in the peroxisome. Isomerization (C22:5), Peroxisomal, encoded by EHHADH or ECI2. PMID 1495956, 2303409, 10419495, 3582650. Closed in the default model.
- CoA + H2O + NAD+ + 2,7,10,13,16-Docosapentenoyl Coenzyme A → acetyl-CoA + H+ + NADH + 5,8,11,14-Eicosatetraenoyl Coenzyme A in the peroxisome. Fatty Acid Beta Oxidation (C22:5->C20:4), Peroxisomal, encoded by ACAA1 and EHHADH and HSD17B4. PMID 20064629. Closed in the default model.
- O2 + 5,8,11,14-Eicosatetraenoyl Coenzyme A → H2O2 + 2,5,8,11,14-Eicosapentaenoyl Coenzyme A in the peroxisome. Fatty Acid Beta Oxidation (C20:4->C20:5), Peroxisomal, encoded by ACOX1. PMID 18536048, 17458872. Closed in the default model.
- CoA + H2O + NAD+ + 2,5,8,11,14-Eicosapentaenoyl Coenzyme A → acetyl-CoA + H+ + NADH + 3,6,9,12-Octadecatetraenoyl Coenzyme A in the peroxisome. Fatty Acid Beta Oxidation (C20:5->C18:4), Peroxisomal, encoded by ACAA1 and EHHADH and HSD17B4. PMID 20064629. Closed in the default model.
- 3,6,9,12-Octadecatetraenoyl Coenzyme A → 2,6,9,12-Octadecatetraenoyl Coenzyme A in the peroxisome. Isomerization (C18:4), Peroxisomal, encoded by EHHADH or ECI2. PMID 1495956, 2303409, 10419495, 3582650. Closed in the default model.
- CoA + H2O + NAD+ + 2,6,9,12-Octadecatetraenoyl Coenzyme A → acetyl-CoA + H+ + NADH + 4,7,10-Hexadecatrienoyl Coenzyme A in the peroxisome. Fatty Acid Beta Oxidation (C18:4->C16:3), Peroxisomal, encoded by ACAA1 and EHHADH and HSD17B4. PMID 20064629. Closed in the default model.
- O2 + 4,7,10-Hexadecatrienoyl Coenzyme A → H2O2 + 2,4,7,10-Hexadecatetraenoyl Coenzyme A in the peroxisome. Fatty Acid Beta Oxidation (C16:3->C16:4), Peroxisomal, encoded by ACOX1. PMID 18536048, 17458872. Closed in the default model.
- H+ + NADPH + 2,4,7,10-Hexadecatetraenoyl Coenzyme A → NADP+ + 3,7,10-Hexadecatrienoyl Coenzyme A in the peroxisome. Fatty Acid Beta Oxidation (C16:4->C16:3), Peroxisomal, encoded by DECR2. PMID 11514237. Closed in the default model.
- 3,7,10-Hexadecatrienoyl Coenzyme A → 2,7,10-Hexadecatrienoyl Coenzyme A in the peroxisome. Isomerization (C16:3), Peroxisomal, encoded by EHHADH or ECI2. PMID 1495956, 2303409, 10419495, 3582650. Closed in the default model.
- CoA + H2O + NAD+ + 2,7,10-Hexadecatrienoyl Coenzyme A → acetyl-CoA + H+ + NADH + 5,8-Tetradecadienoyl Coenzyme A in the peroxisome. Fatty Acid Beta Oxidation (C16:3->C14:2), Peroxisomal, encoded by ACAA1 and EHHADH and HSD17B4. PMID 20558530. Closed in the default model.
- CoA + H2O + NAD+ + O2 + 5,8-Tetradecadienoyl Coenzyme A → acetyl-CoA + H+ + H2O2 + NADH + 3,6-Dodecadienoyl Coenzyme A in the peroxisome. Fatty Acid Beta Oxidation (C14:2->C12:2), Peroxisomal, encoded by ACAA1 and EHHADH and HSD17B4 and ACOX1. PMID 20558530. Closed in the default model.
- 3,6-Dodecadienoyl Coenzyme A → 2,6-Dodecadienoyl Coenzyme A in the peroxisome. Isomerization (C12:2), Peroxisomal, encoded by EHHADH or ECI2. PMID 1495956, 2303409, 10419495, 3582650. Closed in the default model.
- CoA + H2O + NAD+ + 2,6-Dodecadienoyl Coenzyme A → 4-cis-decenoyl-CoA + acetyl-CoA + H+ + NADH in the peroxisome. Fatty Acid Beta Oxidation (C12:2->C10:1), Peroxisomal, encoded by ACAA1 and EHHADH and HSD17B4. PMID 20558530. Closed in the default model.
- 4-cis-decenoyl-CoA + FAD → 2-trans-4-cis-decadienoyl-CoA + FADH2 in the peroxisome. RE1519X (EC 1.3.99.13), encoded by ACOX3 or ACOX1. PMID 10407780, 11356167, 8973539. Closed in the default model.
- 2-trans-4-cis-decadienoyl-CoA + H+ + NADPH → NADP+ + trans-3-decenoyl-CoA in the peroxisome. Fatty Acid Beta Oxidation (C10:2->C10:1), Peroxisomal, encoded by DECR2. PMID 11514237. Closed in the default model.
- 4-cis-decenoyl-CoA + O2 → 2-trans-4-cis-decadienoyl-CoA + H2O2 in the peroxisome. Fatty Acid Beta Oxidation (C10:1->C10:2), Peroxisomal, encoded by ACOX1. PMID 18536048, 17458872. Closed in the default model.
- (6Z,9Z,12Z,15Z,18Z,21Z)-tetracosahexaenoyl-CoA + CoA + H2O + NAD+ + O2 → (4Z,7Z,10Z,13Z,16Z,19Z)-docosahexaenoyl-CoA + acetyl-CoA + H+ + H2O2 + NADH in the peroxisome. Beta Oxidation of Long Chain Fatty Acid (EC 4.2.1.74), encoded by (ACAA1 and HSD17B4 and ACOX1) or (ACAA1 and EHHADH and ACOX1). MetaNetX MNXR99366. Closed in the default model.
- (4Z,7Z,10Z,13Z,16Z,19Z)-docosahexaenoyl-CoA + CoA + H2O + NAD+ → acetyl-CoA + H+ + NADH + (5Z,8Z,11Z,14Z,17Z)-eicosapentaenoyl-CoA in the peroxisome. Beta Oxidation of Long Chain Fatty Acid (EC 4.2.1.74), encoded by (ACAA1 and HSD17B4 and ACOX1) or (ACAA1 and EHHADH and ACOX1). MetaNetX MNXR99356. Closed in the default model.
- CoA + H2O + hexacosanoyl-CoA + NAD+ + O2 → acetyl-CoA + H+ + H2O2 + NADH + tetracosanoyl-CoA in the peroxisome. Beta Oxidation of Long Chain Fatty Acid (EC 4.2.1.74), encoded by (ACAA1 and HSD17B4 and ACOX1) or (ACAA1 and EHHADH and ACOX1). MetaNetX MNXR99367. Closed in the default model.
- 2 CoA + 2 H2O + 2 NAD+ + 2 O2 + tetracosanoyl-CoA → 2 acetyl-CoA + eicosanoyl-CoA + 2 H+ + 2 H2O2 + 2 NADH in the peroxisome. Beta Oxidation of Long Chain Fatty Acid (EC 4.2.1.74), encoded by (ACAA1 and HSD17B4 and ACOX1) or (ACAA1 and EHHADH and ACOX1). MetaNetX MNXR99359. Closed in the default model.
- CoA + eicosanoyl-CoA + H2O + NAD+ + O2 → acetyl-CoA + H+ + H2O2 + NADH + stearoyl-CoA in the peroxisome. Beta Oxidation of Long Chain Fatty Acid (EC 4.2.1.74), encoded by (ACAA1 and HSD17B4 and ACOX1) or (ACAA1 and EHHADH and ACOX1). MetaNetX MNXR99337. Closed in the default model.
- CoA + H2O + NAD+ + O2 + stearoyl-CoA → acetyl-CoA + H+ + H2O2 + NADH + palmitoyl-CoA in the peroxisome. Beta Oxidation of Long Chain Fatty Acid (EC 2.3.1.16), encoded by (ACAA1 and HSD17B4 and ACOX1) or (ACAA1 and EHHADH and ACOX1). MetaNetX MNXR99314. Closed in the default model.
- 4 CoA + 4 H2O + 4 NAD+ + 4 O2 + palmitoyl-CoA → 4 acetyl-CoA + 4 H+ + 4 H2O2 + 4 NADH + octanoyl-CoA in the peroxisome. Beta Oxidation of Long Chain Fatty Acid (EC 4.2.1.74), encoded by (ACAA1 and HSD17B4 and ACOX1) or (ACAA1 and EHHADH and ACOX1). MetaNetX MNXR99298. Closed in the default model.
- L-carnitine + palmitoyl-CoA ⇌ CoA + L-palmitoylcarnitine in the peroxisome. Palmitoyl Coenzyme A:L-Carnitine O-Palmitoyltransferase (EC 2.3.1.21), encoded by CPT1A and CPT2. PMID 1735445, 1988962, 2355017, 6361812, 7892212. MetaNetX MNXR96384.
- CoA + H2O + NAD+ + O2 + palmitoyl-CoA → acetyl-CoA + H+ + H2O2 + myristoyl-CoA + NADH in the peroxisome. Fatty Acid Beta Oxidation (C16->C14), Peroxisomal, encoded by ACAA1 and EHHADH and HSD17B4 and ACOX1. PMID 11411544, 7876265. MetaNetX MNXR99296. Closed in the default model.
- CoA + H2O + myristoyl-CoA + NAD+ + O2 → acetyl-CoA + H+ + H2O2 + lauroyl-CoA + NADH in the peroxisome. Fatty Acid Beta Oxidation (C14->C12), Peroxisomal, encoded by ACAA1 and EHHADH and HSD17B4 and ACOX1. PMID 11411544. MetaNetX MNXR99283. Closed in the default model.
- CoA + H2O + lauroyl-CoA + NAD+ + O2 → acetyl-CoA + decanoyl-CoA + H+ + H2O2 + NADH in the peroxisome. Fatty Acid Beta Oxidation (C12->C10), Peroxisomal, encoded by ACAA1 and EHHADH and HSD17B4 and ACOX1. PMID 11411544. MetaNetX MNXR99274.
- CoA + decanoyl-CoA + H2O + NAD+ + O2 → acetyl-CoA + H+ + H2O2 + NADH + octanoyl-CoA in the peroxisome. Fatty Acid Beta Oxidation (C10->C8), Peroxisomal, encoded by ACAA1 and EHHADH and HSD17B4 and ACOX1. PMID 11411544. MetaNetX MNXR99263.
- CoA + H2O + NAD+ + O2 + tetracosanoyl-CoA → acetyl-CoA + docosanoyl-CoA + H+ + H2O2 + NADH in the peroxisome. Fatty Acid Beta Oxidation (C24->C22), Peroxisomal, encoded by ACAA1 and EHHADH and HSD17B4 and ACOX1. PMID 2117919. Closed in the default model.
- CoA + docosanoyl-CoA + H2O + NAD+ + O2 → acetyl-CoA + eicosanoyl-CoA + H+ + H2O2 + NADH in the peroxisome. Fatty Acid Beta Oxidation (C22->C20), Peroxisomal, encoded by ACAA1 and EHHADH and HSD17B4 and ACOX1. PMID 11124748. Closed in the default model.
- heptadecanoylcarnitine [cytosol] → heptadecanoylcarnitine [mitochondria]. Heptadecanoate Transport into the Mitochondria (EC 1.1.1.88), encoded by SLC25A20. PMID 14598172. MetaNetX MNXR100687. Closed in the default model.
- cholesterol + PC-LD pool → cholesterol-ester pool + 2-lysolecithin pool in the extracellular. Lecithin-Cholesterol Acyltransferase (EC 2.3.1.43), encoded by LCAT. PMID 11435418, 11966470. MetaNetX MNXR101020.
- (6Z,9Z)-octadecadienoylcarnitine [cytosol] → (6Z,9Z)-octadecadienoylcarnitine [mitochondria]. Transport into the Mitochondria (Carnitine) (EC 4.4.1.5), encoded by SLC25A20. MetaNetX MNXR101102. Closed in the default model.
- linoleic-carnitine [cytosol] → linoleic-carnitine [mitochondria]. Transport into the Mitochondria (Carnitine), encoded by SLC25A20. MetaNetX MNXR101106. Closed in the default model.
- gamma-linolenoylcarnitine [cytosol] → gamma-linolenoylcarnitine [mitochondria]. Transport into the Mitochondria (Carnitine), encoded by SLC25A20. MetaNetX MNXR101113. Closed in the default model.
- O-propanoylcarnitine [peroxisome] → O-propanoylcarnitine [cytosol]. Transport into the Cytosol from Peroxisome (Carnitine), no gene assigned. PMID 7654220. MetaNetX MNXR102418. Closed in the default model.
- O-propanoylcarnitine [cytosol] ⇌ O-propanoylcarnitine [mitochondria]. Transport into the Mitochondria from Cytosol (Carnitine), encoded by SLC25A20. PMID 7654220. MetaNetX MNXR102418.
- pentadecanoylcarnitine [cytosol] → pentadecanoylcarnitine [mitochondria]. Pentadecanoate Transport into the Mitochondria (EC 4.2.1.17), encoded by SLC25A20. PMID 14598172. MetaNetX MNXR103324. Closed in the default model.
- (6Z,9Z,12Z,15Z)-octadecatetraenoylcarnitine [cytosol] → (6Z,9Z,12Z,15Z)-octadecatetraenoylcarnitine [mitochondria]. Transport into the Mitochondria (Carnitine) (EC 2.4.99.7), encoded by SLC25A20. MetaNetX MNXR104603. Closed in the default model.
- (9Z,12Z,15Z,18Z,21Z)-tetracosapentaenoylcarnitine [cytosol] → (9Z,12Z,15Z,18Z,21Z)-tetracosapentaenoylcarnitine [mitochondria]. Transport into the Mitochondria (Carnitine), encoded by SLC25A20. MetaNetX MNXR104786. Closed in the default model.
- CoA + (9Z,12Z,15Z,18Z,21Z)-tetracosapentaenoylcarnitine → L-carnitine + (9Z,12Z,15Z,18Z,21Z)-tetracosapentaenoyl-CoA in the mitochondria. Carnitine Transferase, encoded by CPT2. MetaNetX MNXR104785. Closed in the default model.
- (6Z,9Z,12Z,15Z,18Z)-tetracosapentaenoylcarnitine [cytosol] → (6Z,9Z,12Z,15Z,18Z)-tetracosapentaenoylcarnitine [mitochondria]. Transport into the Mitochondria (Carnitine) (EC 3.6.1.15), encoded by SLC25A20. MetaNetX MNXR104790. Closed in the default model.
- CoA + (6Z,9Z,12Z,15Z,18Z)-tetracosapentaenoylcarnitine → L-carnitine + (6Z,9Z,12Z,15Z,18Z)-tetracosapentaenoyl-CoA in the mitochondria. Carnitine Transferase, encoded by CPT2. MetaNetX MNXR104789. Closed in the default model.
- (9Z,12Z,15Z,18Z)-tetracosatetraenoylcarnitine [cytosol] → (9Z,12Z,15Z,18Z)-tetracosatetraenoylcarnitine [mitochondria]. Transport into the Mitochondria (Carnitine), encoded by SLC25A20. MetaNetX MNXR104794. Closed in the default model.
- CoA + (9Z,12Z,15Z,18Z)-tetracosatetraenoylcarnitine → L-carnitine + (9Z,12Z,15Z,18Z)-tetracosatetraenoyl-CoA in the mitochondria. Carnitine Transferase (EC 3.6.1.15), encoded by CPT2. MetaNetX MNXR104793. Closed in the default model.
- (5Z,8Z,11Z,14Z,17Z)-eicosapentaenoylcarnitine [cytosol] ⇌ (5Z,8Z,11Z,14Z,17Z)-eicosapentaenoylcarnitine [mitochondria]. Transport into the Mitochondria (Carnitine) (EC 1.11.1.7), encoded by SLC25A20. MetaNetX MNXR104904.
- tetradecenoylcarnitine(5) [cytosol] → tetradecenoylcarnitine(5) [mitochondria]. Transport into the Mitochondria (Carnitine) (EC 2.7.1.28), encoded by SLC25A20. MetaNetX MNXR104751. Closed in the default model.
- L-carnitine + linoleoyl-CoA → CoA + linoleic-carnitine in the peroxisome. Palmitoyl Coenzyme A:L-Carnitine O-Palmitoyltransferase (EC 2.3.1.21), encoded by CPT1A and CPT2. PMID 1735445, 1988962, 2355017, 6361812, 7892212. MetaNetX MNXR101105. Closed in the default model.
- ATP + CoA + palmitolate → AMP + PPi + (2E)-hexadecenoyl-CoA in the endoplasmic reticulum. Long-Chain-Fatty-Acid---Coa Ligase (EC 6.2.1.3), encoded by ACSL4 or ACSL3 or ACSBG2 or SLC27A2 or ACSL1 or ACSL6 or ACSL5. PMID 8584017. MetaNetX MNXR105452. Closed in the default model.
- ATP + CoA + palmitolate → AMP + PPi + (2E)-hexadecenoyl-CoA in the cytosol. Long-Chain-Fatty-Acid---Coa Ligase (EC 6.2.1.3), encoded by ACSL4 or ACSL3 or ACSBG2 or SLC27A2 or ACSL1 or ACSL6 or ACSL5. PMID 8584017. MetaNetX MNXR105452.
- ATP + CoA + 8 H+ + stearidonic acid → AMP + PPi + stearoyl-CoA in the endoplasmic reticulum. Long-Chain-Fatty-Acid---Coa Ligase (EC 6.2.1.3), encoded by ACSL4 or ACSL3 or ACSBG2 or SLC27A2 or ACSL1 or ACSL6 or ACSL5. PMID 8584017.
- ATP + CoA + linolenate → AMP + gamma-linolenoyl-CoA + PPi in the endoplasmic reticulum. Long-Chain-Fatty-Acid---Coa Ligase (EC 6.2.1.3), encoded by ACSL4 or ACSL3 or ACSBG2 or SLC27A2 or ACSL1 or ACSL6 or ACSL5. PMID 8584017. MetaNetX MNXR105453. Closed in the default model.
- 3-oxooleoyl-CoA + CoA → acetyl-CoA + palmitoleoyl-CoA in the mitochondria. Long-Chain-Acyl Coenzyme A Dehydrogenase (EC 2.3.1.86), encoded by (HADHB and ACAA2) or (ACAA1 and HADHB).
- FAD + linoleoyl-CoA → FADH2 + trans,cis,cis-2,9,12-octadecatrienoyl-CoA in the peroxisome. RE1516X (EC 1.3.99.13), encoded by ACOX3 or ACOX1. PMID 10407780, 11356167, 8973539. Closed in the default model.
- cis,cis-palmito-7,10-dienoyl-CoA + FAD → FADH2 + trans,cis,cis-2,7,10-hexadecatrienoyl-CoA in the peroxisome. RE1517X (EC 1.3.99.13), encoded by ACOX3 or ACOX1. PMID 10407780, 11356167, 8973539. Closed in the default model.
- cis,cis-myristo-5,8-dienoyl-CoA + FAD → FADH2 + trans-2-cis,cis-5,8-tetradecatrienoyl-CoA in the peroxisome. RE1518X (EC 1.3.99.13), encoded by ACOX3 or ACOX1. PMID 10407780, 11356167, 8973539. Closed in the default model.
- ATP + CoA + palmitolate → AMP + palmitoleoyl-CoA + PPi in the mitochondria. Long-Chain-Fatty-Acid- Coenzyme A Ligase (EC 6.2.1.3), encoded by ACSL4 or ACSL3 or ACSL1 or ACSL6 or ACSL5. PMID 10479480, 9784915. Closed in the default model.
- FAD + palmitoleoyl-CoA ⇌ FADH2 + trans,cis-hexadeca-2,9-dienoyl-CoA in the peroxisome. RE2913X (EC 1.3.99.3), encoded by ACOX3 or ACOX1. PMID 1047780, 11135616, 8973539.
- (7Z)-tetradecenoyl-CoA + FAD ⇌ FADH2 + trans,cis-myristo-2,7-dienoyl-CoA in the peroxisome. RE2914X (EC 1.3.99.3), encoded by ACOX3 or ACOX1. PMID 1047780, 11135616, 8973539.
- cis,cis-myristo-5,8-dienoyl-CoA + O2 → H2O2 + trans-2-cis,cis-5,8-tetradecatrienoyl-CoA in the mitochondria. Acyl Coenzyme A Oxidase (EC 1.3.3.6), encoded by ACOX1. PMID 10407780, 7775433. Closed in the default model.
- trans-2-cis,cis-5,8-tetradecatrienoyl-CoA ⇌ (3E,5Z,8Z)-Tetradecatrienoyl Coenzyme A in the mitochondria. Dodecenoyl Coenzyme A Isomerase (EC 5.3.3.8), encoded by EHHADH or ECI1 or ECI2. PMID 10407780, 7775433.
- (3E,5Z,8Z)-Tetradecatrienoyl Coenzyme A ⇌ Trans-2-Cis,Cis-4,8-Tetradecatrienoyl Coenzyme A in the mitochondria. RE3000M (EC 2.3.1.16), encoded by ECH1. PMID 10407780, 7775433.
- H+ + NADPH + Trans-2-Cis,Cis-4,8-Tetradecatrienoyl Coenzyme A ⇌ NADP+ + Trans-3-Cis-8-Tetradecadienoyl Coenzyme A in the mitochondria. 2,4-Dienoyl Coenzyme A Reductase (NADPH) (EC 1.3.1.34), encoded by DECR1. PMID 10407780, 7775433.
- Trans-2-Cis-8-Tetradecadienoyl Coenzyme A ⇌ Trans-3-Cis-8-Tetradecadienoyl Coenzyme A in the mitochondria. Dodecenoyl Coenzyme A Isomerase (EC 5.3.3.8), encoded by EHHADH or ECI1 or ECI2. PMID 10407780, 7775433.
- H2O + Trans-2-Cis-8-Tetradecadienoyl Coenzyme A ⇌ (3S)-3-Hydroxy-Cis-8-Tetradecenoyl Coenzyme A in the mitochondria. Enoyl Coenzyme A Hydratase (EC 4.2.1.17), encoded by HADHA or EHHADH or ECHS1 or HADHB. PMID 10407780, 7775433.
- NAD+ + (3S)-3-Hydroxy-Cis-8-Tetradecenoyl Coenzyme A ⇌ H+ + NADH + 3-Oxo-Cis-8-Tetradecenoyl Coenzyme A in the mitochondria. 3-Hydroxyacyl Coenzyme A Dehydrogenase (EC 1.1.1.35), encoded by HSD17B10 or EHHADH or HSD17B4 or HADH. PMID 10407780, 7775433.
- ATP + CoA + phytanic acid ⇌ AMP + PPi + 3(S)-Phytanoyl Coenzyme A in the peroxisome. Phytanate- Coenzyme A Ligase (EC 6.2.1.24), encoded by SLC27A2. PMID 11356164.
- AKG + O2 + 3(S)-Phytanoyl Coenzyme A → CO2 + succinate + 3(S)-2-Hydroxyphytanoyl Coenzyme A in the peroxisome. Phytanoyl Coenzyme A Dioxygenase (EC 1.14.11.18), encoded by PHYH. PMID 8954107.
- 3(S)-2-Hydroxyphytanoyl Coenzyme A ⇌ 2(S)-pristanal + formyl-CoA in the peroxisome. RE3072X (EC 1.2.1.3), encoded by HACL1. PMID 10468558.
- 2(S)-pristanal + H2O + NAD+ ⇌ 2 H+ + NADH + pristanic acid in the peroxisome. Long-Chain-Aldehyde Dehydrogenase (EC 1.2.1.48), no gene assigned. PMID 11356164, 9662422. MetaNetX MNXR95747.
- ATP + CoA + pristanic acid ⇌ (2S)-pristanoyl-CoA + AMP + PPi in the peroxisome. Long-Chain-Fatty-Acid- Coenzyme A Ligase (EC 6.2.1.3), encoded by ACSL4 or ACSL3 or SLC27A2 or ACSL1 or ACSL6 or ACSL5. PMID 11060359, 11356164.
- ATP + CoA + pristanic acid → AMP + PPi + Pristanoyl Coenzyme A in the peroxisome. Fatty Acid Activation (C15), Peroxisomal, encoded by SLC27A2. PMID 11591435, 10198260. MetaNetX MNXR99180. Closed in the default model.
- 3 CoA + 3 H2O + 3 NAD+ + 2 O2 + Pristanoyl Coenzyme A → acetyl-CoA + 5 H+ + 2 H2O2 + 3 NADH + 2 propanoyl-CoA + 4,8-Dimethylnonanoyl Coenzyme A in the peroxisome. Peroxisomal Lumped Long Chain Fatty Acid Oxidation (EC 3.1.4.17), encoded by ACAA1 and ACOX3 and EHHADH and HSD17B4. PMID 11591435, 12814641, 15599942, 1679347, 7487879, 8188243. MetaNetX MNXR102497. Closed in the default model.
- L-carnitine + 4,8-Dimethylnonanoyl Coenzyme A → CoA + 4,8-dimethylnonanoylcarnitine in the peroxisome. Carnitine Dimethyl Nonanoyl Transferase, Revsible, Peroxisomal (EC 2.3.1.7), encoded by CROT or CRAT. PMID 15464416, 7829107. MetaNetX MNXR96377. Closed in the default model.
- H2O + Pristanoyl Coenzyme A → CoA + H+ + pristanic acid in the peroxisome. Peroxisomal Acyl Coenzyme A Thioesterase, encoded by ACOT2. PMID 10944470. MetaNetX MNXR103327. Closed in the default model.
- CoA + H2O + NAD+ + O2 + Pristanoyl Coenzyme A → 4,8,12-trimethyltridecanoyl-CoA + H+ + H2O2 + NADH + propanoyl-CoA in the peroxisome. Fatty Acid Beta Oxidation (C15Br->C13Br), Peroxisomal, encoded by ACAA1 and ACOX3 and EHHADH and HSD17B4. PMID 11591435. Closed in the default model.
- 4,8,12-trimethyltridecanoyl-CoA + CoA + H2O + NAD+ + O2 → acetyl-CoA + H+ + H2O2 + NADH + 2,6,10-Trimethyl Undecanoyl Coenzyme A in the peroxisome. Fatty Acid Beta Oxidation (C13Br->C11Br), Peroxisomal, encoded by ACAA1 and ACOX3 and EHHADH and HSD17B4. PMID 11591435. Closed in the default model.
- CoA + H2O + NAD+ + O2 + 2,6,10-Trimethyl Undecanoyl Coenzyme A → H+ + H2O2 + NADH + propanoyl-CoA + 4,8-Dimethylnonanoyl Coenzyme A in the peroxisome. Fatty Acid Beta Oxidation (C11Br->C9Br), Peroxisomal, encoded by ACAA1 and ACOX3 and EHHADH and HSD17B4. PMID 11591435. Closed in the default model.
- (6Z,9Z,12Z,15Z)-octadecatetraenoyl-CoA + H+ + malonyl-CoA → CO2 + CoA + 3-keto-eicosa-8,11,14,17-all-cis-tetraenoyl-CoA in the endoplasmic reticulum. RE3110R (EC 3.3.2.9), encoded by ELOVL5 or ELOVL1 or ELOVL6 or ELOVL2. PMID 10970790.
- H+ + NADPH + 3-keto-eicosa-8,11,14,17-all-cis-tetraenoyl-CoA ⇌ NADP+ + 3(S)-hydroxy-all-cis-8,11,14,17-eicosatetraenoyl-CoA in the endoplasmic reticulum. RE3112R (EC 3.1.3.59), encoded by ELOVL1. PMID 10970790.
- 3(S)-hydroxy-all-cis-8,11,14,17-eicosatetraenoyl-CoA ⇌ H2O + eicosa-(2E,8Z,11Z,14Z,17Z)-pentaenoyl-CoA in the endoplasmic reticulum. RE3113R, encoded by ELOVL1. PMID 10970790.
- H+ + NADPH + eicosa-(2E,8Z,11Z,14Z,17Z)-pentaenoyl-CoA ⇌ (8Z,11Z,14Z,17Z)-eicosatetraenoyl-CoA + NADP+ in the endoplasmic reticulum. RE3106R, encoded by ELOVL1. PMID 10970790.
- (8Z,11Z,14Z,17Z)-eicosatetraenoyl-CoA + H+ + malonyl-CoA → CO2 + CoA + 3-oxo-docosa-10,13,16,19-all-cis-tetraenoyl-CoA in the endoplasmic reticulum. RE3170R, encoded by ELOVL5 or ELOVL1 or ELOVL6 or ELOVL2. PMID 10970790.
- H+ + NADPH + 3-oxo-docosa-10,13,16,19-all-cis-tetraenoyl-CoA ⇌ NADP+ + 3(S)-hydroxy-docosa-10,13,16,19-all-cis-tetraenoyl-CoA in the endoplasmic reticulum. RE3171R (EC 6.2.1.3), encoded by ELOVL1. PMID 10970790.
- 3(S)-hydroxy-docosa-10,13,16,19-all-cis-tetraenoyl-CoA ⇌ H2O + trans,cis,cis,cis,cis-2,10,13,16,19-docosapentaenoyl-CoA in the endoplasmic reticulum. RE3172R, encoded by ELOVL1. PMID 10970790.
- H+ + NADPH + trans,cis,cis,cis,cis-2,10,13,16,19-docosapentaenoyl-CoA ⇌ 10,13,16,19-docosatetraenoyl-CoA + NADP+ in the endoplasmic reticulum. RE3169R (EC 1.1.1.35), encoded by ELOVL1. PMID 10970790.
- 10,13,16,19-docosatetraenoyl-CoA + H+ + malonyl-CoA → CO2 + CoA + 3-oxo-tetracosa-12,15,18,21-all-cis-tetraenoyl-CoA in the endoplasmic reticulum. RE3174R, encoded by ELOVL5 or ELOVL1 or ELOVL6 or ELOVL2. PMID 10970790.
- H+ + NADPH + 3-oxo-tetracosa-12,15,18,21-all-cis-tetraenoyl-CoA ⇌ NADP+ + 3(S)-hydroxy-tetracosa-12,15,18,21-all-cis-tetraenoyl-CoA in the endoplasmic reticulum. RE3175R, encoded by ELOVL1. PMID 10970790.
- 3(S)-hydroxy-tetracosa-12,15,18,21-all-cis-tetraenoyl-CoA ⇌ H2O + trans,cis,cis,cis,cis-2,12,15,18,21-tetracosapentaenoyl-CoA in the endoplasmic reticulum. RE3176R, encoded by ELOVL1. PMID 10970790. MetaNetX MNXR103827.